One subsystem of BC (cumbof/muODE), a genome-scale metabolic model of an organism or community that the file does not name: 5 reactions and 1 gene.

- H+ + H2O + Cytidine -> NH3 + Uridine in the cytosol. Cytidine aminohydrolase (EC 3.5.4.5), no gene assigned.
- H2O + Uridine <-> Uracil + D-Ribose in the cytosol. Uridine ribohydrolase (EC 3.2.2.3), encoded by CP022412_2_1796.
- H2O + Uridine <-> Uracil + beta-D-Ribofuranose in the cytosol. Uridine ribohydrolase (EC 3.2.2.3), encoded by CP022412_2_1796.
- H+ + H2O + Deoxycytidine -> NH3 + Deoxyuridine in the cytosol. Deoxycytidine aminohydrolase (EC 3.5.4.5), no gene assigned.
- H+ + H2O + 5'-Deoxy-5-fluorocytidine -> NH3 + Doxifluridine in the cytosol. 5'-deoxy-5-fluorocytidine aminohydrolase (EC 3.5.4.5), no gene assigned.

Subsystem: pyrimidine ribonucleosides salvage II